One subsystem of Penicillium flavigenum (RamanLab/Metabolic-Modelling-of-the-ISS-Microbiome), a genome-scale metabolic model of Penicillium flavigenum: 4 reactions and 6 genes.
The model file names no subsystems; reactions are grouped by the subsystem or pathway that their identifiers have in BiGG, VMH, KEGG or MetaCyc, so a group may be only a fragment of its pathway.

- Squalene 2,3-oxide -> Lanosterol in the cytosol. (S)-2,3-Epoxysqualene mutase (cyclizing, lanosterol-forming) (EC 5.4.99.7), encoded by PENFLA_c007G04827.
- 5,7,22,24(28)-Ergostatetraenol + NADPH -> Ergosterol + NADP in the cytosol. ergosterol:NADP+ D24(241)-oxidoreductase (EC 1.3.1.71), encoded by PENFLA_c013G10265 and PENFLA_c028G05535 and PENFLA_c022G01058.
- S-Adenosyl-L-methionine + Zymosterol -> Fecosterol + S-Adenosyl-homocysteine in the cytosol. S-Adenosyl-L-methionine:zymosterol C-methyltransferase (EC 2.1.1.41), encoded by PENFLA_c025G10569.
- Fecosterol <-> Episterol in the cytosol. C-8 sterol isomerase (ERG1), encoded by PENFLA_c024G05777.

Subsystem: Steroid biosynthesis